Organism: Homo sapiens
Category: Metabolite Pathway / Metabolic

## Description
A triglyceride (TG, triacylglycerol, TAG, or triacylglyceride) is an ester derived from glycerol and three fatty acids. Triglycerides are the main constituents of body fat in humans and other animals, as well as vegetable fat. They are also present in the blood to enable the bidirectional transference of adipose fat and blood glucose from the liver, and are a major component of human skin oils. (Wikipedia) De novo biosynthesis of triglycerides is also known as the phosphatidic acid pathway, and it is mainly associated with the liver and adipose tissue. All membrane-localized enzymes are coloured dark green in the image. First, dihydroxyacetone phosphate (or glycerone phosphate) from glycolysis is used by the cytosolic enzyme glycerol-3-phosphate dehydrogenase [NAD(+)] to synthesize sn-glycerol 3-phosphate. Second, the mitochondrial outer membrane enzyme glycerol-3-phosphate acyltransferase esterifies an acyl-group to the sn-1 position of sn-glycerol 3-phosphate to form 1-acyl-sn-glycerol 3-phosphate (lysophosphatidic acid or LPA). The next three steps are localized to the endoplasmic reticulum membrane. The enzyme 1-acyl-sn-glycerol-3-phosphate acyltransferase converts LPA into phosphatidic acid (1,2-diacyl-sn-glycerol 3-phosphate) by esterifying an acyl-group to the sn-2 position of the glycerol backbone. Next, magnesium-dependent phosphatidate phosphatase catalyzes the conversion of phosphatidic acid into diacylglycerol. Last, the enzyme diacylglycerol O-acyltransferase synthesizes triacylglycerol from diacylglycerol and a fatty acyl-CoA.

## Reactions
1. NADH + Dihydroxyacetone phosphate + Hydrogen Ion => NAD + Glycerol 3-phosphate; catalyst: Glycerol-3-phosphate dehydrogenase [NAD(+)], cytoplasmic (GPD1)
2. Linoleoyl-CoA + Glycerol 3-phosphate => Coenzyme A + LPA(18:2(9Z,12Z)/0:0); catalyst: Glycerol-3-phosphate acyltransferase 1, mitochondrial (GPAM)
3. Linoleoyl-CoA + LPA(18:2(9Z,12Z)/0:0) => Coenzyme A + PA(18:2(9Z,12Z)/18:2(9Z,12Z)); catalyst: 1-acyl-sn-glycerol-3-phosphate acyltransferase alpha (AGPAT1)
4. Water + PA(18:2(9Z,12Z)/18:2(9Z,12Z)) => DG(18:2(9Z,12Z)/18:2(9Z,12Z)/0:0) + Phosphate; catalyst: Phosphatidate phosphatase LPIN1 (LPIN1)
5. DG(18:2(9Z,12Z)/18:2(9Z,12Z)/0:0) + Docosadienoyl-CoA => Coenzyme A + TG(18:2(9Z,12Z)/18:2(9Z,12Z)/22:2(13Z,16Z)); catalyst: Diacylglycerol O-acyltransferase 1 (DGAT1)

## Linked pathways
Glycolysis via Dihydroxyacetone phosphate

## Proteins
Glycerol-3-phosphate acyltransferase 1, mitochondrial (GPAM, Q9HCL2); Glycerol-3-phosphate dehydrogenase [NAD(+)], cytoplasmic (GPD1, P21695); 1-acyl-sn-glycerol-3-phosphate acyltransferase alpha (AGPAT1, Q99943); Diacylglycerol O-acyltransferase 1 (DGAT1, O75907); Phosphatidate phosphatase LPIN1 (LPIN1, Q14693)

## Metabolites
Coenzyme A; DG(18:2(9Z,12Z)/18:2(9Z,12Z)/0:0); Dihydroxyacetone phosphate; Docosadienoyl-CoA; Glycerol 3-phosphate; Hydrogen Ion; LPA(18:2(9Z,12Z)/0:0); Linoleoyl-CoA; NAD; NADH; PA(18:2(9Z,12Z)/18:2(9Z,12Z)); Phosphate; TG(18:2(9Z,12Z)/18:2(9Z,12Z)/22:2(13Z,16Z)); Water

## References
PMID 18238778, PMID 21873652, PMID 16214399, PMID 8944226, PMID 24549054, PMID 7772607, PMID 14702039, PMID 17974005

Pathway: De Novo Triacylglycerol Biosynthesis TG(18:2(9Z,12Z)/18:2(9Z,12Z)/22:2(13Z,16Z)) (SMP0024289, PW025164)